ethylene biosynthesis III (microbes) in an organism or community that the file does not name
Subsystem of BC (cumbof/muODE), a genome-scale metabolic model of an organism or community that the file does not name. It holds 3 reactions and 2 genes.

1. Fe2+:NAD+ oxidoreductase, EC 1.16.1.7
   NADH + 2 fe3 → H+ + NAD + 2 Fe2+  (cytosol)

2. Superoxide:superoxide oxidoreductase, EC 1.15.1.1
   2 H+ + 2 O2- → O2 + H2O2  (cytosol)
   Genes: CP022412_2_2425

3. L-methionine:2-oxo-acid aminotransferase, EC 2.6.1.88
   L-Methionine + 2-Oxo acid ⇌ H+ + 4-methylthio 2-oxobutyrate + L-Amino acid  (cytosol)
   Genes: CP022412_2_1245

Genes: CP022412_2_2425, CP022412_2_1245